Phenylalanine, tyrosine and tryptophan biosynthesis - Methylobacterium sp. CLZ
KEGG pathway mecl00400
Organism: Methylobacterium sp. CLZ (Prokaryotes > Bacteria > Alphaproteobacteria > Methylobacterium)
The steps and any description are KEGG's general ones. This genome's genes are matched to them by orthology.
Only part of this genome's gene assignments is listed here.
Class: Metabolism > Amino acid metabolism

Shikimate pathway, phosphoenolpyruvate + erythrose-4P => chorismate (module M00022, complete in this genome)
1) Phosphoenolpyruvate + D-Erythrose 4-phosphate => 2-Dehydro-3-deoxy-D-arabino-heptonate 7-phosphate. Phosphoenolpyruvate + D-Erythrose 4-phosphate + H2O <=> 2-Dehydro-3-deoxy-D-arabino-heptonate 7-phosphate + Orthophosphate (R01826, EC 2.5.1.54). Catalysed by 3-deoxy-7-phosphoheptulonate synthase: CLZ_08870.
2) 2-Dehydro-3-deoxy-D-arabino-heptonate 7-phosphate => 3-Dehydroquinate. 2-Dehydro-3-deoxy-D-arabino-heptonate 7-phosphate <=> 3-Dehydroquinate + Orthophosphate (R03083, EC 4.2.3.4). Catalysed by shikimate kinase / 3-dehydroquinate synthase: CLZ_07390.
3) 3-Dehydroquinate <=> 3-Dehydroshikimate. 3-Dehydroquinate <=> 3-Dehydroshikimate + H2O (R03084, EC 4.2.1.10). Catalysed by 3-dehydroquinate dehydratase II: aroQ (CLZ_04860).
4) 3-Dehydroshikimate <=> Shikimate. Shikimate + NADP+ <=> 3-Dehydroshikimate + NADPH + H+ (R02413, EC 1.1.1.25). Catalysed by shikimate dehydrogenase: CLZ_06800.
5) Shikimate => Shikimate 3-phosphate. ATP + Shikimate <=> ADP + Shikimate 3-phosphate (R02412, EC 2.7.1.71). Catalysed by shikimate kinase / 3-dehydroquinate synthase: CLZ_07390.
6) Shikimate 3-phosphate <=> 5-O-(1-Carboxyvinyl)-3-phosphoshikimate. Phosphoenolpyruvate + Shikimate 3-phosphate <=> Orthophosphate + 5-O-(1-Carboxyvinyl)-3-phosphoshikimate (R03460, EC 2.5.1.19). Catalysed by 3-phosphoshikimate 1-carboxyvinyltransferase: aroA (CLZ_09520).
7) 5-O-(1-Carboxyvinyl)-3-phosphoshikimate => Chorismate. 5-O-(1-Carboxyvinyl)-3-phosphoshikimate <=> Chorismate + Orthophosphate (R01714, EC 4.2.3.5). Catalysed by chorismate synthase: aroC (CLZ_13690).

Tryptophan biosynthesis, chorismate => tryptophan (module M00023, complete in this genome)
1) Chorismate => Anthranilate. Chorismate + Ammonia <=> Anthranilate + Pyruvate + H2O (R00985, EC 4.1.3.27). Catalysed by anthranilate synthase component I: trpE (CLZ_23435); anthranilate synthase component II: CLZ_23440. Alternatively: Chorismate + L-Glutamine <=> Anthranilate + Pyruvate + L-Glutamate (R00986, EC 4.1.3.27). Catalysed by anthranilate synthase component I: trpE; anthranilate synthase component II: CLZ_23440.
2) Anthranilate <=> N-(5-Phospho-D-ribosyl)anthranilate. Reaction R01073.
3) N-(5-Phospho-D-ribosyl)anthranilate <=> 1-(2-Carboxyphenylamino)-1-deoxy-D-ribulose 5-phosphate (R03509, EC 5.3.1.24). Catalysed by phosphoribosylanthranilate isomerase: CLZ_00605.
4) 1-(2-Carboxyphenylamino)-1-deoxy-D-ribulose 5-phosphate <=> Indoleglycerol phosphate. 1-(2-Carboxyphenylamino)-1-deoxy-D-ribulose 5-phosphate <=> Indoleglycerol phosphate + CO2 + H2O (R03508, EC 4.1.1.48). Catalysed by indole-3-glycerol phosphate synthase: trpC (CLZ_23450).
5) Indoleglycerol phosphate <=> L-Tryptophan. L-Serine + Indoleglycerol phosphate <=> L-Tryptophan + D-Glyceraldehyde 3-phosphate + H2O (R02722, EC 4.2.1.20). Catalysed by tryptophan synthase alpha chain: CLZ_22275.

Phenylalanine biosynthesis, chorismate => phenylpyruvate => phenylalanine (module M00024, partly present)
1) Chorismate <=> Prephenate (R01715, EC 5.4.99.5). Catalysed by chorismate mutase: CLZ_02795.
2) Prephenate => Phenylpyruvate. Prephenate <=> Phenylpyruvate + H2O + CO2 (R01373, EC 4.2.1.51). Catalysed by prephenate dehydratase: CLZ_01770.
3) Phenylpyruvate <=> L-Phenylalanine. L-Phenylalanine + 2-Oxoglutarate <=> Phenylpyruvate + L-Glutamate (R00694, EC 2.6.1.1, 2.6.1.9). Catalysed by aspartate aminotransferase: CLZ_09250; histidinol-phosphate aminotransferase: CLZ_07640.

Further reactions
Prephenate <=> 3-(4-Hydroxyphenyl)pyruvate. Prephenate + NAD+ <=> 3-(4-Hydroxyphenyl)pyruvate + CO2 + NADH + H+ (R01728, EC 1.3.1.12). Catalysed by cyclohexadieny/prephenate dehydrogenase: CLZ_07645.
3-(4-Hydroxyphenyl)pyruvate <=> L-Tyrosine. L-Tyrosine + 2-Oxoglutarate <=> 3-(4-Hydroxyphenyl)pyruvate + L-Glutamate (R00734, EC 2.6.1.1, 2.6.1.9). Catalysed by aspartate aminotransferase: CLZ_09250; histidinol-phosphate aminotransferase: CLZ_07640.
L-Arogenate => L-Tyrosine. L-Arogenate + NAD+ <=> L-Tyrosine + CO2 + NADH + H+ (R00732, EC 1.3.1.43). Catalysed by cyclohexadieny/prephenate dehydrogenase: CLZ_07645.
L-Arogenate => L-Phenylalanine. L-Arogenate <=> L-Phenylalanine + H2O + CO2 (R00691, EC 4.2.1.51). Catalysed by prephenate dehydratase: CLZ_01770.
Indoleglycerol phosphate <=> Indole. Indoleglycerol phosphate <=> Indole + D-Glyceraldehyde 3-phosphate (R02340, EC 4.2.1.20). Catalysed by tryptophan synthase alpha chain: CLZ_22275.
Indole => L-Tryptophan. L-Serine + Indole <=> L-Tryptophan + H2O (R00674, EC 4.2.1.20). Catalysed by tryptophan synthase alpha chain: CLZ_22275.

Modules complete in this genome
Shikimate pathway, phosphoenolpyruvate + erythrose-4P => chorismate (M00022)
Tryptophan biosynthesis, chorismate => tryptophan (M00023)
